Oxidative Phosphorylation (SMP0441020)

Organism: Escherichia coli O111:H- str. 11128
Category: Metabolite Pathway / Metabolic
Propagated by homology from SMP0000936

Description:
The process of oxidative phosphorylation involves multiple interactions of ubiquinone with succinic acid, resulting in a fumaric acid and ubiquinol. Ubiquinone interacts with succinic acid through a succinate:quinone oxidoreductase resulting in a fumaric acid an ubiquinol. This enzyme has various cofactors, ferroheme b, 2FE-2S, FAD, and 3Fe-4S iron-sulfur cluster. Then 2 ubiquinol interact with oxygen and 4 hydrogen ion through a cytochrome bd-I terminal oxidase resulting in a 4 hydrogen ion transferred into the periplasmic space, 2 water returned into the cytoplasm and 2 ubiquinone, which stay in the inner membrane. The ubiquinone interacts with succinic acid through a succinate:quinone oxidoreductase resulting in a fumaric acid an ubiquinol. Then 2 ubiquinol interacts with oxygen and 4 hydrogen ion through a cytochrome bd-II terminal oxidase resulting in a 4 hydrogen ion transferred into the periplasmic space, 2 water returned into the cytoplasm and 2 ubiquinone, which stay in the inner membrane. The ubiquinone interacts with succinic acid through a succinate:quinone oxidoreductase resulting in a fumaric acid an ubiquinol. The 2 ubiquinol interact with oxygen and 8 hydrogen ion through a cytochrome bo terminal oxidase resulting in a 8 hydrogen ion transferred into the periplasmic space, 2 water returned into the cytoplasm and 2 ubiquinone, which stays in the inner membrane. The ubiquinone then interacts with 5 hydrogen ion through a NADH dependent ubiquinone oxidoreductase I resulting in NAD, hydrogen ion released into the periplasmic space and an ubiquinol. The ubiquinol is then processed reacting with oxygen, and 4 hydrogen through a ion cytochrome bd-I terminal oxidase resulting in 4 hydrogen ions released into the periplasmic space, 2 water molecules into the cytoplasm and 2 ubiquinones. The ubiquinone then interacts with 5 hydrogen ion through a NADH dependent ubiquinone oxidoreductase I resulting in NAD, hydrogen ion released into the periplasmic space and an ubiquinol. The 2 ubiquinol interact with oxygen and 8 hydrogen ion through a cytochrome bo terminal oxidase resulting in a 8 hydrogen ion transferred into the periplasmic space, 2 water returned into the cytoplasm and 2 ubiquinone, which stays in the inner membrane.

References:
PMID 6383359, PMID 8905232, PMID 9278503, PMID 2843510, PMID 16738553